model_lipids_cyano_yo (joanag05/GSM_network_reconstruction_of_Synechocystis): BOIMMG (PC) (part 2 of 3)
Organism: an organism or community that the file does not name
224 reactions.

74. Oxygen + 2 H+ + Ferrocytochrome b5 + 1-(9Z-hexadecenoyl)-2-(9Z,12Z,15Z-octadecatrienoyl)-sn-glycero-3-phosphocholine => 2 H2O + 1-(9Z,12Z-hexadecadienoyl)-2-(9Z,12Z,15Z-octadecatrienoyl)-sn-glycero-3-phosphocholine + Ferricytochrome b5, EC 1.14.19.23
   1-(9Z-hexadecenoyl)-2-(9Z,12Z,15Z-octadecatrienoyl)-sn-glycero-3-phosphocholine + Oxygen + 2 H+ + Ferrocytochrome b5 => 1-(9Z,12Z-hexadecadienoyl)-2-(9Z,12Z,15Z-octadecatrienoyl)-sn-glycero-3-phosphocholine + 2 H2O + Ferricytochrome b5  (cytoplasmic)

75. H2O + 1-(9Z,12Z-hexadecadienoyl)-2-(9Z,12Z,15Z-octadecatrienoyl)-sn-glycero-3-phosphocholine => 2-(9Z,12Z,15Z-octadecatrienoyl)-sn-glycero-3-phosphocholine + H+ + Hexadecanedioate, EC 3.1.1.32
   1-(9Z,12Z-hexadecadienoyl)-2-(9Z,12Z,15Z-octadecatrienoyl)-sn-glycero-3-phosphocholine + H2O => Hexadecanedioate + 2-(9Z,12Z,15Z-octadecatrienoyl)-sn-glycero-3-phosphocholine + H+  (cytoplasmic)

76. H2O + 1-(9Z-hexadecenoyl)-2-(9Z,12Z,15Z-octadecatrienoyl)-sn-glycero-3-phosphocholine => 1-(9Z-hexadecenoyl)-sn-glycero-3-phosphocholine + H+ + (9Z,12Z,15Z)-Octadecatrienoic acid, EC 3.1.1.4
   1-(9Z-hexadecenoyl)-2-(9Z,12Z,15Z-octadecatrienoyl)-sn-glycero-3-phosphocholine + H2O => 1-(9Z-hexadecenoyl)-sn-glycero-3-phosphocholine + H+ + (9Z,12Z,15Z)-Octadecatrienoic acid  (cytoplasmic)

77. 1-Acyl-sn-glycero-3-phosphocholine + Acyl-CoA => CoA + Phosphatidylcholine, EC 2.3.1.23
   1-(9Z-hexadecenoyl)-sn-glycero-3-phosphocholine + Palmitoleoyl-CoA <=> 1,2-di-(9Z-hexadecenoyl)-sn-glycero-3-phosphocholine + CoA  (cytoplasmic)

78. (9Z,12Z,15Z)-octadecatrienoyl-CoA + 1-(9Z-hexadecenoyl)-sn-glycero-3-phosphocholine => CoA + 1-(9Z-hexadecenoyl)-2-(9Z,12Z,15Z-octadecatrienoyl)-sn-glycero-3-phosphocholine
   1-(9Z-hexadecenoyl)-sn-glycero-3-phosphocholine + (9Z,12Z,15Z)-Octadecatrienoyl-CoA => 1-(9Z-hexadecenoyl)-2-(9Z,12Z,15Z-octadecatrienoyl)-sn-glycero-3-phosphocholine + CoA  (cytoplasmic)

79. H2O + 1-(9Z-hexadecenoyl)-2-(9Z,12Z,15Z-octadecatrienoyl)-sn-glycero-3-phosphocholine => 2-(9Z,12Z,15Z-octadecatrienoyl)-sn-glycero-3-phosphocholine + H+ + (9Z)-Hexadecenoic acid, EC 3.1.1.32
   1-(9Z-hexadecenoyl)-2-(9Z,12Z,15Z-octadecatrienoyl)-sn-glycero-3-phosphocholine + H2O => 2-(9Z,12Z,15Z-octadecatrienoyl)-sn-glycero-3-phosphocholine + H+ + (9Z)-Hexadecenoic acid  (cytoplasmic)

80. 1-(9Z-hexadecenoyl)-sn-glycero-3-phosphocholine + Linoleoyl-CoA => CoA + 1-(9Z-hexadecenoyl)-2-(9Z,12Z-octadecadienoyl)-sn-glycero-3-phosphocholine
   1-(9Z-hexadecenoyl)-sn-glycero-3-phosphocholine + Linoleoyl-CoA => CoA + 1-(9Z-hexadecenoyl)-2-(9Z,12Z-octadecadienoyl)-sn-glycero-3-phosphocholine  (cytoplasmic)

81. 1,2-Diacyl-sn-glycerol + CDP-choline => CMP + H+ + Phosphatidylcholine, EC 2.7.8.2
   1-(9Z-octadecenoyl)-2-(9Z-hexadecenoyl)-sn-glycerol + CDP-choline => 1-(9Z-octadecenoyl)-2-(9Z-hexadecenoyl)-sn-glycero-3-phosphocholine + CMP + H+  (cytoplasmic)

82. S-Adenosyl-L-methionine + Phosphatidylethanolamine => S-Adenosyl-L-homocysteine + H+ + Phosphatidyl-N-methylethanolamine, EC 2.1.1.17
   1-tetradecanoyl-2-(9Z,12Z,15Z-octadecatrienoyl)-sn-glycero-3-phosphoethanolamine + S-Adenosyl-L-methionine => CPD-405 (tetradecanoate) ((9Z,12Z,15Z)-octadecatrienoate) + S-Adenosyl-L-homocysteine + H+  (cytoplasmic)

83. S-Adenosyl-L-methionine + Phosphatidyl-N-methylethanolamine => S-Adenosyl-L-homocysteine + H+ + Phosphatidyl-N-dimethylethanolamine, EC 2.1.1.71
   CPD-405 (tetradecanoate) ((9Z,12Z,15Z)-octadecatrienoate) + S-Adenosyl-L-methionine => S-Adenosyl-L-homocysteine + CPD-160 (tetradecanoate) ((9Z,12Z,15Z)-octadecatrienoate) + H+  (cytoplasmic)

84. S-Adenosyl-L-methionine + Phosphatidyl-N-dimethylethanolamine => S-Adenosyl-L-homocysteine + H+ + Phosphatidylcholine, EC 2.1.1.71
   CPD-160 (tetradecanoate) ((9Z,12Z,15Z)-octadecatrienoate) + S-Adenosyl-L-methionine => 1-(9Z,12Z,15Z-octadecatrienoyl)-2-tetradecanoyl-sn-glycero-3-phosphocholine + S-Adenosyl-L-homocysteine + H+  (cytoplasmic)

85. S-Adenosyl-L-methionine + Phosphatidylethanolamine => S-Adenosyl-L-homocysteine + H+ + Phosphatidyl-N-methylethanolamine, EC 2.1.1.17
   1-octadecanoyl-2-(9Z,12Z-octadecadienoyl)-sn-glycero-3-phosphoethanolamine + S-Adenosyl-L-methionine => CPD-405 ((9Z,12Z)-octadecadienoate) (octadecanoate) + S-Adenosyl-L-homocysteine + H+  (cytoplasmic)

86. S-Adenosyl-L-methionine + Phosphatidyl-N-methylethanolamine => S-Adenosyl-L-homocysteine + H+ + Phosphatidyl-N-dimethylethanolamine, EC 2.1.1.71
   CPD-405 ((9Z,12Z)-octadecadienoate) (octadecanoate) + S-Adenosyl-L-methionine => CPD-160 ((9Z,12Z)-octadecadienoate) (octadecanoate) + S-Adenosyl-L-homocysteine + H+  (cytoplasmic)

87. S-Adenosyl-L-methionine + Phosphatidyl-N-dimethylethanolamine => S-Adenosyl-L-homocysteine + H+ + Phosphatidylcholine, EC 2.1.1.71
   CPD-160 ((9Z,12Z)-octadecadienoate) (octadecanoate) + S-Adenosyl-L-methionine => S-Adenosyl-L-homocysteine + 1-octadecanoyl-2-(9Z,12Z-octadecadienoyl)-sn-glycero-3-phosphocholine + H+  (cytoplasmic)

88. H2O + 1-octadecanoyl-2-(9Z,12Z-octadecadienoyl)-sn-glycero-3-phosphocholine => H+ + Linoleate + 1-octadecanoyl-sn-glycero-3-phosphocholine, EC 3.1.1.4
   1-octadecanoyl-2-(9Z,12Z-octadecadienoyl)-sn-glycero-3-phosphocholine + H2O => 1-octadecanoyl-sn-glycero-3-phosphocholine + Linoleate + H+  (cytoplasmic)

89. Stearoyl-CoA + 1-octadecanoyl-sn-glycero-3-phosphocholine <=> CoA + 1,2-dioctadecanoyl-sn-glycero-3-phosphocholine
   1-octadecanoyl-sn-glycero-3-phosphocholine + Stearoyl-CoA <=> CoA + 1,2-dioctadecanoyl-sn-glycero-3-phosphocholine  (cytoplasmic)

90. H2O + 1,2-dioctadecanoyl-sn-glycero-3-phosphocholine => H+ + Octadecanoic acid + 1-octadecanoyl-sn-glycero-3-phosphocholine, EC 3.1.1.4
   H2O + 1,2-dioctadecanoyl-sn-glycero-3-phosphocholine => 1-octadecanoyl-sn-glycero-3-phosphocholine + H+ + Octadecanoic acid  (cytoplasmic)

91. 1-octadecanoyl-sn-glycero-3-phosphocholine + Linoleoyl-CoA => CoA + 1-octadecanoyl-2-(9Z,12Z-octadecadienoyl)-sn-glycero-3-phosphocholine
   1-octadecanoyl-sn-glycero-3-phosphocholine + Linoleoyl-CoA => CoA + 1-octadecanoyl-2-(9Z,12Z-octadecadienoyl)-sn-glycero-3-phosphocholine  (cytoplasmic)

92. Oxygen + 2 H+ + Ferrocytochrome b5 + 1-octadecanoyl-2-(9Z,12Z-octadecadienoyl)-sn-glycero-3-phosphocholine => 2 H2O + Ferricytochrome b5 + 1-octadecanoyl-2-(9Z,12Z,15Z-octadecatrienoyl)-sn-glycero-3-phosphocholine, EC 1.14.19.36
   1-octadecanoyl-2-(9Z,12Z-octadecadienoyl)-sn-glycero-3-phosphocholine + Oxygen + 2 H+ + Ferrocytochrome b5 => 2 H2O + Ferricytochrome b5 + 1-octadecanoyl-2-(9Z,12Z,15Z-octadecatrienoyl)-sn-glycero-3-phosphocholine  (cytoplasmic)

93. H2O + 1-octadecanoyl-2-(9Z,12Z,15Z-octadecatrienoyl)-sn-glycero-3-phosphocholine => H+ + (9Z,12Z,15Z)-Octadecatrienoic acid + 1-octadecanoyl-sn-glycero-3-phosphocholine, EC 3.1.1.4
   H2O + 1-octadecanoyl-2-(9Z,12Z,15Z-octadecatrienoyl)-sn-glycero-3-phosphocholine => 1-octadecanoyl-sn-glycero-3-phosphocholine + H+ + (9Z,12Z,15Z)-Octadecatrienoic acid  (cytoplasmic)

94. (9Z,12Z,15Z)-octadecatrienoyl-CoA + 1-octadecanoyl-sn-glycero-3-phosphocholine => CoA + 1-octadecanoyl-2-(9Z,12Z,15Z-octadecatrienoyl)-sn-glycero-3-phosphocholine
   1-octadecanoyl-sn-glycero-3-phosphocholine + (9Z,12Z,15Z)-Octadecatrienoyl-CoA => CoA + 1-octadecanoyl-2-(9Z,12Z,15Z-octadecatrienoyl)-sn-glycero-3-phosphocholine  (cytoplasmic)

95. H2O + 1-octadecanoyl-2-(9Z,12Z,15Z-octadecatrienoyl)-sn-glycero-3-phosphocholine => 2-(9Z,12Z,15Z-octadecatrienoyl)-sn-glycero-3-phosphocholine + H+ + Octadecanoic acid, EC 3.1.1.32
   H2O + 1-octadecanoyl-2-(9Z,12Z,15Z-octadecatrienoyl)-sn-glycero-3-phosphocholine => 2-(9Z,12Z,15Z-octadecatrienoyl)-sn-glycero-3-phosphocholine + H+ + Octadecanoic acid  (cytoplasmic)

96. H2O + 1-octadecanoyl-2-(9Z,12Z-octadecadienoyl)-sn-glycero-3-phosphocholine => 2-(9Z,12Z-octadecadienoyl)-sn-glycero-3-phosphocholine + H+ + Octadecanoic acid, EC 3.1.1.32
   H2O + 1-octadecanoyl-2-(9Z,12Z-octadecadienoyl)-sn-glycero-3-phosphocholine => 2-(9Z,12Z-octadecadienoyl)-sn-glycero-3-phosphocholine + H+ + Octadecanoic acid  (cytoplasmic)

97. H2O + 1,2-dioctadecanoyl-sn-glycero-3-phosphocholine => 2-octadecanoyl-sn-glycero-3-phosphocholine + H+ + Octadecanoic acid, EC 3.1.1.32
   H2O + 1,2-dioctadecanoyl-sn-glycero-3-phosphocholine => 2-octadecanoyl-sn-glycero-3-phosphocholine + H+ + Octadecanoic acid  (cytoplasmic)

98. S-Adenosyl-L-methionine + Phosphatidylethanolamine => S-Adenosyl-L-homocysteine + H+ + Phosphatidyl-N-methylethanolamine, EC 2.1.1.17
   1-(9Z-hexadecenoyl)-2-(9Z,12Z,15Z-octadecatrienoyl)-sn-glycero-3-phosphoethanolamine + S-Adenosyl-L-methionine => CPD-405 ((9Z,12Z,15Z)-octadecatrienoate) ((9Z)-hexadecenoate) + S-Adenosyl-L-homocysteine + H+  (cytoplasmic)

99. S-Adenosyl-L-methionine + Phosphatidyl-N-methylethanolamine => S-Adenosyl-L-homocysteine + H+ + Phosphatidyl-N-dimethylethanolamine, EC 2.1.1.71
   CPD-405 ((9Z,12Z,15Z)-octadecatrienoate) ((9Z)-hexadecenoate) + S-Adenosyl-L-methionine => S-Adenosyl-L-homocysteine + H+ + CPD-160 ((9Z,12Z,15Z)-octadecatrienoate) ((9Z)-hexadecenoate)  (cytoplasmic)

100. S-Adenosyl-L-methionine + Phosphatidyl-N-dimethylethanolamine => S-Adenosyl-L-homocysteine + H+ + Phosphatidylcholine, EC 2.1.1.71
   CPD-160 ((9Z,12Z,15Z)-octadecatrienoate) ((9Z)-hexadecenoate) + S-Adenosyl-L-methionine => 1-(9Z-hexadecenoyl)-2-(9Z,12Z,15Z-octadecatrienoyl)-sn-glycero-3-phosphocholine + S-Adenosyl-L-homocysteine + H+  (cytoplasmic)

101. 1,2-Diacyl-sn-glycerol + CDP-choline => CMP + H+ + Phosphatidylcholine, EC 2.7.8.2
   1-(9Z-hexadecenoyl)-2-(9Z,12Z,15Z-octadecatrienoyl)-sn-glycerol + CDP-choline => 1-(9Z-hexadecenoyl)-2-(9Z,12Z,15Z-octadecatrienoyl)-sn-glycero-3-phosphocholine + CMP + H+  (cytoplasmic)

102. S-Adenosyl-L-methionine + Phosphatidylethanolamine => S-Adenosyl-L-homocysteine + H+ + Phosphatidyl-N-methylethanolamine, EC 2.1.1.17
   1-(9Z,12Z,15Z-octadecatrienoyl)-2-(9Z-octadecenoyl)-sn-glycero-3-phosphoethanolamine + S-Adenosyl-L-methionine => CPD-405 ((9Z)-octadecenoate) ((9Z,12Z,15Z)-octadecatrienoate) + S-Adenosyl-L-homocysteine + H+  (cytoplasmic)

103. S-Adenosyl-L-methionine + Phosphatidyl-N-methylethanolamine => S-Adenosyl-L-homocysteine + H+ + Phosphatidyl-N-dimethylethanolamine, EC 2.1.1.71
   CPD-405 ((9Z)-octadecenoate) ((9Z,12Z,15Z)-octadecatrienoate) + S-Adenosyl-L-methionine => S-Adenosyl-L-homocysteine + CPD-160 ((9Z)-octadecenoate) ((9Z,12Z,15Z)-octadecatrienoate) + H+  (cytoplasmic)

104. S-Adenosyl-L-methionine + Phosphatidyl-N-dimethylethanolamine => S-Adenosyl-L-homocysteine + H+ + Phosphatidylcholine, EC 2.1.1.71
   CPD-160 ((9Z)-octadecenoate) ((9Z,12Z,15Z)-octadecatrienoate) + S-Adenosyl-L-methionine => 1-(9Z,12Z,15Z-octadecatrienoyl)-2-(9Z-octadecenoyl)-sn-glycero-3-phosphocholine + H+ + S-Adenosyl-L-homocysteine  (cytoplasmic)

105. S-Adenosyl-L-methionine + Phosphatidylethanolamine => S-Adenosyl-L-homocysteine + H+ + Phosphatidyl-N-methylethanolamine, EC 2.1.1.17
   1-(9Z-octadecenoyl)-2-(9Z-hexadecenoyl)-sn-glycero-3-phosphoethanolamine + S-Adenosyl-L-methionine => CPD-405 ((9Z)-hexadecenoate) ((9Z)-octadecenoate) + S-Adenosyl-L-homocysteine + H+  (cytoplasmic)

106. S-Adenosyl-L-methionine + Phosphatidyl-N-methylethanolamine => S-Adenosyl-L-homocysteine + H+ + Phosphatidyl-N-dimethylethanolamine, EC 2.1.1.71
   CPD-405 ((9Z)-hexadecenoate) ((9Z)-octadecenoate) + S-Adenosyl-L-methionine => CPD-160 ((9Z)-hexadecenoate) ((9Z)-octadecenoate) + S-Adenosyl-L-homocysteine + H+  (cytoplasmic)

107. S-Adenosyl-L-methionine + Phosphatidyl-N-dimethylethanolamine => S-Adenosyl-L-homocysteine + H+ + Phosphatidylcholine, EC 2.1.1.71
   CPD-160 ((9Z)-hexadecenoate) ((9Z)-octadecenoate) + S-Adenosyl-L-methionine => 1-(9Z-octadecenoyl)-2-(9Z-hexadecenoyl)-sn-glycero-3-phosphocholine + H+ + S-Adenosyl-L-homocysteine  (cytoplasmic)

108. S-Adenosyl-L-methionine + Phosphatidylethanolamine => S-Adenosyl-L-homocysteine + H+ + Phosphatidyl-N-methylethanolamine, EC 2.1.1.17
   1-tetradecanoyl-2-hexadecanoyl-sn-glycero-3-phosphoethanolamine + S-Adenosyl-L-methionine => CPD-405 (tetradecanoate) (hexadecanoate) + S-Adenosyl-L-homocysteine + H+  (cytoplasmic)

109. S-Adenosyl-L-methionine + Phosphatidyl-N-methylethanolamine => S-Adenosyl-L-homocysteine + H+ + Phosphatidyl-N-dimethylethanolamine, EC 2.1.1.71
   CPD-405 (tetradecanoate) (hexadecanoate) + S-Adenosyl-L-methionine => CPD-160 (tetradecanoate) (hexadecanoate) + S-Adenosyl-L-homocysteine + H+  (cytoplasmic)

110. S-Adenosyl-L-methionine + Phosphatidyl-N-dimethylethanolamine => S-Adenosyl-L-homocysteine + H+ + Phosphatidylcholine, EC 2.1.1.71
   CPD-160 (tetradecanoate) (hexadecanoate) + S-Adenosyl-L-methionine => 1-hexadecanoyl-2-tetradecanoyl-sn-glycero-3-phosphocholine + H+ + S-Adenosyl-L-homocysteine  (cytoplasmic)

111. 1,2-Diacyl-sn-glycerol + CDP-choline => CMP + H+ + Phosphatidylcholine, EC 2.7.8.2
   1-(9Z-octadecenoyl)-2-(9Z,12Z,15Z-octadecatrienoyl)-sn-glycerol + CDP-choline => CMP + H+ + 1-(9Z-octadecenoyl)-2-(9Z,12Z,15Z-octadecatrienoyl)-sn-glycero-3-phosphocholine  (cytoplasmic)

112. S-Adenosyl-L-methionine + Phosphatidylethanolamine => S-Adenosyl-L-homocysteine + H+ + Phosphatidyl-N-methylethanolamine, EC 2.1.1.17
   1-octadecanoyl-2-(9Z,12Z,15Z-octadecatrienoyl)-sn-glycero-3-phosphoethanolamine + S-Adenosyl-L-methionine => CPD-405 ((9Z,12Z,15Z)-octadecatrienoate) (octadecanoate) + S-Adenosyl-L-homocysteine + H+  (cytoplasmic)

113. S-Adenosyl-L-methionine + Phosphatidyl-N-methylethanolamine => S-Adenosyl-L-homocysteine + H+ + Phosphatidyl-N-dimethylethanolamine, EC 2.1.1.71
   CPD-405 ((9Z,12Z,15Z)-octadecatrienoate) (octadecanoate) + S-Adenosyl-L-methionine => S-Adenosyl-L-homocysteine + H+ + CPD-160 ((9Z,12Z,15Z)-octadecatrienoate) (octadecanoate)  (cytoplasmic)

114. S-Adenosyl-L-methionine + Phosphatidyl-N-dimethylethanolamine => S-Adenosyl-L-homocysteine + H+ + Phosphatidylcholine, EC 2.1.1.71
   CPD-160 ((9Z,12Z,15Z)-octadecatrienoate) (octadecanoate) + S-Adenosyl-L-methionine => 1-octadecanoyl-2-(9Z,12Z,15Z-octadecatrienoyl)-sn-glycero-3-phosphocholine + H+ + S-Adenosyl-L-homocysteine  (cytoplasmic)

115. S-Adenosyl-L-methionine + Phosphatidylethanolamine => S-Adenosyl-L-homocysteine + H+ + Phosphatidyl-N-methylethanolamine, EC 2.1.1.17
   1-(9Z-hexadecenoyl)-2-(9Z,12Z-octadecadienoyl)-sn-glycero-3-phosphoethanolamine + S-Adenosyl-L-methionine => CPD-405 ((9Z,12Z)-octadecadienoate) ((9Z)-hexadecenoate) + S-Adenosyl-L-homocysteine + H+  (cytoplasmic)

116. S-Adenosyl-L-methionine + Phosphatidyl-N-methylethanolamine => S-Adenosyl-L-homocysteine + H+ + Phosphatidyl-N-dimethylethanolamine, EC 2.1.1.71
   CPD-405 ((9Z,12Z)-octadecadienoate) ((9Z)-hexadecenoate) + S-Adenosyl-L-methionine => CPD-160 ((9Z,12Z)-octadecadienoate) ((9Z)-hexadecenoate) + S-Adenosyl-L-homocysteine + H+  (cytoplasmic)

117. S-Adenosyl-L-methionine + Phosphatidyl-N-dimethylethanolamine => S-Adenosyl-L-homocysteine + H+ + Phosphatidylcholine, EC 2.1.1.71
   CPD-160 ((9Z,12Z)-octadecadienoate) ((9Z)-hexadecenoate) + S-Adenosyl-L-methionine => S-Adenosyl-L-homocysteine + 1-(9Z-hexadecenoyl)-2-(9Z,12Z-octadecadienoyl)-sn-glycero-3-phosphocholine + H+  (cytoplasmic)

118. S-Adenosyl-L-methionine + 1,2-di-(9Z-octadecenoyl)-sn-glycero-3-phosphoethanolamine => S-Adenosyl-L-homocysteine + H+ + 1,2-di-(9Z-octadecenoyl)-sn-glycero-3-phospho-N-methylethanolamine, EC 2.1.1.17
   1,2-di-(9Z-octadecenoyl)-sn-glycero-3-phosphoethanolamine + S-Adenosyl-L-methionine => 1,2-di-(9Z-octadecenoyl)-sn-glycero-3-phospho-N-methylethanolamine + S-Adenosyl-L-homocysteine + H+  (cytoplasmic)

119. 1,2-di-(9Z-octadecenoyl)-sn-glycero-3-phospho-N-methylethanolamine + S-Adenosyl-L-methionine => 1,2-di-(9Z-octadecenoyl)-sn-glycero-3-phospho-N,N-dimethylethanolamine + S-Adenosyl-L-homocysteine + H+, EC 2.1.1.71
   1,2-di-(9Z-octadecenoyl)-sn-glycero-3-phospho-N-methylethanolamine + S-Adenosyl-L-methionine => 1,2-di-(9Z-octadecenoyl)-sn-glycero-3-phospho-N,N-dimethylethanolamine + S-Adenosyl-L-homocysteine + H+  (cytoplasmic)

120. S-Adenosyl-L-methionine + Phosphatidyl-N-dimethylethanolamine => S-Adenosyl-L-homocysteine + H+ + Phosphatidylcholine, EC 2.1.1.71
   1,2-di-(9Z-octadecenoyl)-sn-glycero-3-phospho-N,N-dimethylethanolamine + S-Adenosyl-L-methionine => S-Adenosyl-L-homocysteine + H+ + 1,2-di-(9Z-octadecenoyl)-sn-glycero-3-phosphocholine  (cytoplasmic)

121. 1,2-Diacyl-sn-glycerol + CDP-choline => CMP + H+ + Phosphatidylcholine, EC 2.7.8.2
   1-(9Z,12Z-octadecadienoyl)-2-octadecanoyl-sn-glycerol + CDP-choline => 1-(9Z,12Z-octadecadienoyl)-2-octadecanoyl-sn-glycero-3-phosphocholine + CMP + H+  (cytoplasmic)

122. Oxygen + 2 H+ + Ferrocytochrome b5 + 1-(9Z,12Z-octadecadienoyl)-2-octadecanoyl-sn-glycero-3-phosphocholine => 2 H2O + Ferricytochrome b5 + 1-(9Z,12Z,15Z-octadecatrienoyl)-2-octadecanoyl-sn-glycero-3-phosphocholine, EC 1.14.19.36
   1-(9Z,12Z-octadecadienoyl)-2-octadecanoyl-sn-glycero-3-phosphocholine + Oxygen + 2 H+ + Ferrocytochrome b5 => 1-(9Z,12Z,15Z-octadecatrienoyl)-2-octadecanoyl-sn-glycero-3-phosphocholine + 2 H2O + Ferricytochrome b5  (cytoplasmic)

123. 1,2-Diacyl-sn-glycerol + CDP-choline => CMP + H+ + Phosphatidylcholine, EC 2.7.8.2
   1-(9Z,12Z,15Z-octadecatrienoyl)-2-(9Z,12Z-octadecadienoyl)-sn-glycerol + CDP-choline => 1-(9Z,12Z,15Z-octadecatrienoyl)-2-(9Z,12Z-octadecadienoyl)-sn-glycero-3-phosphocholine + CMP + H+  (cytoplasmic)

124. 1,2-Diacyl-sn-glycerol + CDP-choline => CMP + H+ + Phosphatidylcholine, EC 2.7.8.2
   CDP-choline + 1-hexadecanoyl-2-(9Z,12Z-octadecadienoyl)-sn-glycerol => CMP + H+ + 1-hexadecanoyl-2-(9Z,12Z-octadecadienoyl)-sn-glycero-3-phosphocholine  (cytoplasmic)

125. CDP-choline + 1-(9Z-octadecenoyl)-2-(9Z,12Z-octadecadienoyl)-sn-glycerol => CMP + H+ + 1-(9Z-octadecenoyl)-2-(9Z,12Z-octadecadienoyl)-sn-glycero-3-phosphocholine, EC 2.7.8.2
   CDP-choline + 1-(9Z-octadecenoyl)-2-(9Z,12Z-octadecadienoyl)-sn-glycerol => 1-(9Z-octadecenoyl)-2-(9Z,12Z-octadecadienoyl)-sn-glycero-3-phosphocholine + CMP + H+  (cytoplasmic)

126. 1,2-Diacyl-sn-glycerol + CDP-choline => CMP + H+ + Phosphatidylcholine, EC 2.7.8.2
   1-(9Z,12Z-octadecadienoyl)-2-(9Z,12Z,15Z-octadecatrienoyl)-sn-glycerol + CDP-choline => 1-(9Z,12Z-octadecadienoyl)-2-(9Z,12Z,15Z-octadecatrienoyl)-sn-glycero-3-phosphocholine + CMP + H+  (cytoplasmic)

127. Oxygen + 2 H+ + Ferrocytochrome b5 + 1-(9Z,12Z-octadecadienoyl)-2-(9Z,12Z,15Z-octadecatrienoyl)-sn-glycero-3-phosphocholine => 2 H2O + Ferricytochrome b5 + 1,2-di-(9Z,12Z,15Z-octadecatrienoyl)-sn-glycero-3-phosphocholine, EC 1.14.19.36
   1-(9Z,12Z-octadecadienoyl)-2-(9Z,12Z,15Z-octadecatrienoyl)-sn-glycero-3-phosphocholine + Oxygen + 2 H+ + Ferrocytochrome b5 => 1,2-di-(9Z,12Z,15Z-octadecatrienoyl)-sn-glycero-3-phosphocholine + 2 H2O + Ferricytochrome b5  (cytoplasmic)

128. 1-(9Z,12Z-octadecadienoyl)-2-(9Z,12Z,15Z-octadecatrienoyl)-sn-glycero-3-phosphocholine + H2O => 2-(9Z,12Z,15Z-octadecatrienoyl)-sn-glycero-3-phosphocholine + H+ + Linoleate, EC 3.1.1.32
   1-(9Z,12Z-octadecadienoyl)-2-(9Z,12Z,15Z-octadecatrienoyl)-sn-glycero-3-phosphocholine + H2O => 2-(9Z,12Z,15Z-octadecatrienoyl)-sn-glycero-3-phosphocholine + Linoleate + H+  (cytoplasmic)

129. 1-(9Z,12Z-octadecadienoyl)-2-(9Z,12Z,15Z-octadecatrienoyl)-sn-glycero-3-phosphocholine + H2O => 1-(9Z,12Z-octadecadienoyl)-sn-glycero-3-phosphocholine + H+ + (9Z,12Z,15Z)-Octadecatrienoic acid, EC 3.1.1.4
   1-(9Z,12Z-octadecadienoyl)-2-(9Z,12Z,15Z-octadecatrienoyl)-sn-glycero-3-phosphocholine + H2O => 1-(9Z,12Z-octadecadienoyl)-sn-glycero-3-phosphocholine + H+ + (9Z,12Z,15Z)-Octadecatrienoic acid  (cytoplasmic)

130. 1-(9Z,12Z-octadecadienoyl)-sn-glycero-3-phosphocholine + Palmitoyl-CoA => CoA + 1-(9Z,12Z-octadecadienoyl)-2-hexadecanoyl-sn-glycero-3-phosphocholine
   1-(9Z,12Z-octadecadienoyl)-sn-glycero-3-phosphocholine + Palmitoyl-CoA => CoA + 1-(9Z,12Z-octadecadienoyl)-2-hexadecanoyl-sn-glycero-3-phosphocholine  (cytoplasmic)

131. Oxygen + 2 H+ + Ferrocytochrome b5 + 1-(9Z,12Z-octadecadienoyl)-2-hexadecanoyl-sn-glycero-3-phosphocholine => 2 H2O + Ferricytochrome b5 + 1-(9Z,12Z,15Z-octadecatrienoyl)-2-hexadecanoyl-sn-glycero-3-phosphocholine, EC 1.14.19.36
   Oxygen + 2 H+ + 1-(9Z,12Z-octadecadienoyl)-2-hexadecanoyl-sn-glycero-3-phosphocholine + Ferrocytochrome b5 => 1-(9Z,12Z,15Z-octadecatrienoyl)-2-hexadecanoyl-sn-glycero-3-phosphocholine + 2 H2O + Ferricytochrome b5  (cytoplasmic)

132. 1-(9Z,12Z-octadecadienoyl)-sn-glycero-3-phosphocholine + Linoleoyl-CoA <=> CoA + 1,2-di-(9Z,12Z-octadecadienoyl)-sn-glycero-3-phosphocholine
   1-(9Z,12Z-octadecadienoyl)-sn-glycero-3-phosphocholine + Linoleoyl-CoA <=> CoA + 1,2-di-(9Z,12Z-octadecadienoyl)-sn-glycero-3-phosphocholine  (cytoplasmic)

133. H2O + 1,2-di-(9Z,12Z-octadecadienoyl)-sn-glycero-3-phosphocholine => 2-(9Z,12Z-octadecadienoyl)-sn-glycero-3-phosphocholine + H+ + Linoleate, EC 3.1.1.32
   1,2-di-(9Z,12Z-octadecadienoyl)-sn-glycero-3-phosphocholine + H2O => 2-(9Z,12Z-octadecadienoyl)-sn-glycero-3-phosphocholine + Linoleate + H+  (cytoplasmic)

134. Oxygen + 2 H+ + Ferrocytochrome b5 + 1,2-di-(9Z,12Z-octadecadienoyl)-sn-glycero-3-phosphocholine => 2 H2O + Ferricytochrome b5 + 1-(9Z,12Z,15Z-octadecatrienoyl)-2-(9Z,12Z-octadecadienoyl)-sn-glycero-3-phosphocholine, EC 1.14.19.36
   Oxygen + 1,2-di-(9Z,12Z-octadecadienoyl)-sn-glycero-3-phosphocholine + 2 H+ + Ferrocytochrome b5 => 1-(9Z,12Z,15Z-octadecatrienoyl)-2-(9Z,12Z-octadecadienoyl)-sn-glycero-3-phosphocholine + 2 H2O + Ferricytochrome b5  (cytoplasmic)

135. Oxygen + 2 H+ + Ferrocytochrome b5 + 1,2-di-(9Z,12Z-octadecadienoyl)-sn-glycero-3-phosphocholine => 2 H2O + 1-(9Z,12Z-octadecadienoyl)-2-(6Z,9Z,12Z-octadecatrienoyl)-sn-glycero-3-phosphocholine + Ferricytochrome b5, EC 1.14.19.47
   Oxygen + 1,2-di-(9Z,12Z-octadecadienoyl)-sn-glycero-3-phosphocholine + 2 H+ + Ferrocytochrome b5 => 1-(9Z,12Z-octadecadienoyl)-2-(6Z,9Z,12Z-octadecatrienoyl)-sn-glycero-3-phosphocholine + 2 H2O + Ferricytochrome b5  (cytoplasmic)

136. H2O + 1-(9Z,12Z-octadecadienoyl)-2-(6Z,9Z,12Z-octadecatrienoyl)-sn-glycero-3-phosphocholine => 1-(9Z,12Z-octadecadienoyl)-sn-glycero-3-phosphocholine + H+ + (6Z,9Z,12Z)-Octadecatrienoic acid, EC 3.1.1.4
   1-(9Z,12Z-octadecadienoyl)-2-(6Z,9Z,12Z-octadecatrienoyl)-sn-glycero-3-phosphocholine + H2O => 1-(9Z,12Z-octadecadienoyl)-sn-glycero-3-phosphocholine + H+ + (6Z,9Z,12Z)-Octadecatrienoic acid  (cytoplasmic)

137. 1-(9Z,12Z-octadecadienoyl)-sn-glycero-3-phosphocholine + Stearoyl-CoA => CoA + 1-(9Z,12Z-octadecadienoyl)-2-octadecanoyl-sn-glycero-3-phosphocholine
   1-(9Z,12Z-octadecadienoyl)-sn-glycero-3-phosphocholine + Stearoyl-CoA => 1-(9Z,12Z-octadecadienoyl)-2-octadecanoyl-sn-glycero-3-phosphocholine + CoA  (cytoplasmic)

138. 1-(9Z,12Z-octadecadienoyl)-sn-glycero-3-phosphocholine + Tetradecanoyl-CoA => CoA + 1-(9Z,12Z-octadecadienoyl)-2-tetradecanoyl-sn-glycero-3-phosphocholine
   1-(9Z,12Z-octadecadienoyl)-sn-glycero-3-phosphocholine + Tetradecanoyl-CoA => CoA + 1-(9Z,12Z-octadecadienoyl)-2-tetradecanoyl-sn-glycero-3-phosphocholine  (cytoplasmic)

139. (9Z)-hexadecenoyl-CoA + 1-(9Z,12Z-octadecadienoyl)-sn-glycero-3-phosphocholine => CoA + 1-(9Z,12Z-octadecadienoyl)-2-(9Z-hexadecenoyl)-sn-glycero-3-phosphocholine
   1-(9Z,12Z-octadecadienoyl)-sn-glycero-3-phosphocholine + Palmitoleoyl-CoA => 1-(9Z,12Z-octadecadienoyl)-2-(9Z-hexadecenoyl)-sn-glycero-3-phosphocholine + CoA  (cytoplasmic)

140. 1-(9Z,12Z-octadecadienoyl)-sn-glycero-3-phosphocholine + (9Z,12Z,15Z)-octadecatrienoyl-CoA => 1-(9Z,12Z-octadecadienoyl)-2-(9Z,12Z,15Z-octadecatrienoyl)-sn-glycero-3-phosphocholine + CoA
   1-(9Z,12Z-octadecadienoyl)-sn-glycero-3-phosphocholine + (9Z,12Z,15Z)-Octadecatrienoyl-CoA => 1-(9Z,12Z-octadecadienoyl)-2-(9Z,12Z,15Z-octadecatrienoyl)-sn-glycero-3-phosphocholine + CoA  (cytoplasmic)

141. 1-(9Z,12Z-octadecadienoyl)-sn-glycero-3-phosphocholine + (9Z)-octadecenoyl-CoA => CoA + 1-(9Z,12Z-octadecadienoyl)-2-(9Z-octadecenoyl)-sn-glycero-3-phosphocholine
   1-(9Z,12Z-octadecadienoyl)-sn-glycero-3-phosphocholine + Oleoyl-CoA => CoA + 1-(9Z,12Z-octadecadienoyl)-2-(9Z-octadecenoyl)-sn-glycero-3-phosphocholine  (cytoplasmic)

142. Oxygen + 2 H+ + Ferrocytochrome b5 + 1-(9Z,12Z-octadecadienoyl)-2-(9Z-octadecenoyl)-sn-glycero-3-phosphocholine => 2 H2O + Ferricytochrome b5 + 1-(9Z,12Z,15Z-octadecatrienoyl)-2-(9Z-octadecenoyl)-sn-glycero-3-phosphocholine, EC 1.14.19.36
   Oxygen + 1-(9Z,12Z-octadecadienoyl)-2-(9Z-octadecenoyl)-sn-glycero-3-phosphocholine + 2 H+ + Ferrocytochrome b5 => 1-(9Z,12Z,15Z-octadecatrienoyl)-2-(9Z-octadecenoyl)-sn-glycero-3-phosphocholine + 2 H2O + Ferricytochrome b5  (cytoplasmic)

143. H2O + 1-(9Z,12Z-octadecadienoyl)-2-(6Z,9Z,12Z-octadecatrienoyl)-sn-glycero-3-phosphocholine => 2-(6Z,9Z,12Z-octadecatrienoyl)-sn-glycero-3-phosphocholine + H+ + Linoleate, EC 3.1.1.32
   1-(9Z,12Z-octadecadienoyl)-2-(6Z,9Z,12Z-octadecatrienoyl)-sn-glycero-3-phosphocholine + H2O => 2-(6Z,9Z,12Z-octadecatrienoyl)-sn-glycero-3-phosphocholine + Linoleate + H+  (cytoplasmic)

144. Oxygen + 2 H+ + Ferrocytochrome b5 + 1,2-di-(9Z,12Z-octadecadienoyl)-sn-glycero-3-phosphocholine => 2 H2O + 1-(6Z,9Z,12Z-octadecatrienoyl)-2-(9Z,12Z-octadecadienoyl)-sn-glycero-3-phosphocholine + Ferricytochrome b5, EC 1.14.19.47
   Oxygen + 1,2-di-(9Z,12Z-octadecadienoyl)-sn-glycero-3-phosphocholine + 2 H+ + Ferrocytochrome b5 => 1-(6Z,9Z,12Z-octadecatrienoyl)-2-(9Z,12Z-octadecadienoyl)-sn-glycero-3-phosphocholine + 2 H2O + Ferricytochrome b5  (cytoplasmic)

145. Oxygen + 1-(6Z,9Z,12Z-octadecatrienoyl)-2-(9Z,12Z-octadecadienoyl)-sn-glycero-3-phosphocholine + 2 H+ + Ferrocytochrome b5 => 2 H2O + 1,2-di-(6Z,9Z,12Z-octadecatrienoyl)-sn-glycero-3-phosphocholine + Ferricytochrome b5, EC 1.14.19.47
   1-(6Z,9Z,12Z-octadecatrienoyl)-2-(9Z,12Z-octadecadienoyl)-sn-glycero-3-phosphocholine + Oxygen + 2 H+ + Ferrocytochrome b5 => 1,2-di-(6Z,9Z,12Z-octadecatrienoyl)-sn-glycero-3-phosphocholine + 2 H2O + Ferricytochrome b5  (cytoplasmic)

146. H2O + 1,2-di-(6Z,9Z,12Z-octadecatrienoyl)-sn-glycero-3-phosphocholine => 2-(6Z,9Z,12Z-octadecatrienoyl)-sn-glycero-3-phosphocholine + H+ + (6Z,9Z,12Z)-Octadecatrienoic acid, EC 3.1.1.32
   1,2-di-(6Z,9Z,12Z-octadecatrienoyl)-sn-glycero-3-phosphocholine + H2O => (6Z,9Z,12Z)-Octadecatrienoic acid + 2-(6Z,9Z,12Z-octadecatrienoyl)-sn-glycero-3-phosphocholine + H+  (cytoplasmic)